# Cardiolipin Biosynthesis CL(13:0/13:0/a-13:0/i-22:0) (SMP0665767)

Organism: Rattus norvegicus
Category: Metabolite Pathway / Metabolic
Propagated by homology from SMP0225265

## Summary
Cardiolipin (CL) is an important component of the inner mitochondrial membrane where it constitutes about 20% of the total lipid composition. It is essential for the optimal function of numerous enzymes that are involved in mitochondrial energy metabolism (Wikipedia). Cardiolipin biosynthesis occurs mainly in the mitochondria, but there also exists an alternative synthesis route for CDP-diacylglycerol that takes place in the endoplasmic reticulum. This second route may supplement this pathway. All membrane-localized enzymes are coloured dark green in the image. First, dihydroxyacetone phosphate (or glycerone phosphate) from glycolysis is used by the cytosolic enzyme glycerol-3-phosphate dehydrogenase [NAD(+)] to synthesize sn-glycerol 3-phosphate. Second, the mitochondrial outer membrane enzyme glycerol-3-phosphate acyltransferase esterifies an acyl-group to the sn-1 position of sn-glycerol 3-phosphate to form 1-acyl-sn-glycerol 3-phosphate (lysophosphatidic acid or LPA). Third, the enzyme 1-acyl-sn-glycerol-3-phosphate acyltransferase converts LPA into phosphatidic acid (PA or 1,2-diacyl-sn-glycerol 3-phosphate) by esterifying an acyl-group to the sn-2 position of the glycerol backbone. PA is then transferred to the inner mitochondrial membrane to continue cardiolipin synthesis. Fourth, magnesium-dependent phosphatidate cytidylyltransferase catalyzes the conversion of PA into CDP-diacylglycerol. Fifth, CDP-diacylglycerol--glycerol-3-phosphate 3-phosphatidyltransferase synthesizes phosphatidylglycerophosphate (PGP). Sixth, phosphatidylglycerophosphatase and protein-tyrosine phosphatase dephosphorylates PGP to form phosphatidylglycerol (PG). Last, cardiolipin synthase catalyzes the synthesis of cardiolipin by transferring a phosphatidyl group from a second CDP-diacylglycerol to PG. It requires a divalent metal cation cofactor.

## References
PMID 15057822, PMID 22673903, PMID 15489334, PMID 15632090